One subsystem of Maribacter_algarum (AuReMe/HoloInteract), a genome-scale metabolic model of Maribacter algarum (ex Zhang et al. 2020): 3 reactions and 4 genes.

- 5-phospho-α-D-ribose 1-diphosphate + quinolinate + 2 H+ → β-nicotinate D-ribonucleotide + diphosphate + CO2 in the cytosol. nicotinate-nucleotide diphosphorylase (carboxylating), encoded by (FEE95_RS13910) or (FEE95_RS17280).
- β-nicotinate D-ribonucleotide + ATP + H+ → nicotinate adenine dinucleotide + diphosphate in the cytosol. nicotinate-nucleotide adenylyltransferase, encoded by FEE95_RS04640.
- ammonium + ATP + nicotinate adenine dinucleotide → H+ + AMP + diphosphate + NAD+ in the cytosol. NAD(+) synthase, encoded by FEE95_RS16475.

Genes: FEE95_RS16475, FEE95_RS04640, FEE95_RS13910, FEE95_RS17280

Subsystem: NAD de novo biosynthesis IV (anaerobic)